Histidine metabolism in an organism or community that the file does not name
Subsystem of MAG001 (azddzasw/eletromics_project_data), a genome-scale metabolic model of an organism or community that the file does not name. It holds 10 reactions and 11 genes.
The model file names no subsystems; reactions are grouped by the subsystem or pathway that their identifiers have in BiGG, VMH, KEGG or MetaCyc, so a group may be only a fragment of its pathway.

1. 5-Amino-2-oxopentanoate:2-oxoglutarate aminotransferase, EC 2.6.1.9
   2-Oxoglutarate + L-histidinol-phosphate <-> L-Glutamate + imidazole acetol-phosphate  (cytosol)
   Genes: MAG001_18_28

2. 1-(5-phospho-D-ribosyl)-ATP:diphosphate phospho-alpha-D-ribosyl-transferase, EC 2.4.2.17
   ATP + PRPP -> PPi + H+ + Phosphoribosyl-ATP  (cytosol)
   Genes: MAG001_18_23 or MAG001_18_26

3. Phosphoribosyl-ATP pyrophosphohydrolase, EC 3.6.1.31
   H2O + Phosphoribosyl-ATP -> PPi + 2 H+ + Phosphoribosyl-AMP  (cytosol)
   Genes: MAG001_18_33

4. 1-(5-phospho-D-ribosyl)-AMP 1,6-hydrolase, EC 3.5.4.19
   H2O + Phosphoribosyl-AMP <-> phosphoribosylformiminoaicar-phosphate  (cytosol)
   Genes: MAG001_18_33

5. N-(5'-Phospho-D-ribosylformimino)-5-amino-1- (5''-phospho-D-ribosyl)-4-imidazolecarboxamide ketol-isomerase, EC 5.3.1.16
   H+ + phosphoribosylformiminoaicar-phosphate <-> phosphoribulosylformimino-AICAR-phosphate  (cytosol)
   Genes: MAG001_18_31

6. Imidazole-glycerol-3-phosphate synthase, EC 2.4.2.-, 4.1.3.-, 4.3.2.10
   L-Glutamine + phosphoribulosylformimino-AICAR-phosphate -> L-Glutamate + 2 H+ + D-erythro-imidazol-glycerol-phosphate + AICAR  (cytosol)
   Genes: MAG001_18_30 or MAG001_18_32

7. D-erythro-1-(Imidazol-4-yl)glycerol 3-phosphate hydro-lyase, EC 4.2.1.19
   D-erythro-imidazol-glycerol-phosphate -> H2O + imidazole acetol-phosphate  (cytosol)
   Genes: MAG001_18_29

8. L-Histidinol-phosphate phosphohydrolase, EC 3.1.3.15
   H2O + L-histidinol-phosphate -> Phosphate + L-Histidinol  (cytosol)
   Genes: MAG001_2_273

9. L-Histidinol:NAD+ oxidoreductase, EC 1.1.1.23
   NAD + L-Histidinol <-> NADH + H+ + L-Histidinal  (cytosol)
   Genes: MAG001_9_11 or MAG001_18_27

10. L-Histidinal:NAD+ oxidoreductase, EC 1.1.1.23
   H2O + NAD + L-Histidinal -> NADH + 2 H+ + L-Histidine  (cytosol)
   Genes: MAG001_9_11 or MAG001_18_27

Genes: MAG001_18_28, MAG001_18_23, MAG001_18_26, MAG001_2_273, MAG001_9_11, MAG001_18_27, MAG001_18_33, MAG001_18_31, MAG001_18_30, MAG001_18_32, MAG001_18_29